Mycoplasma genitalium G-37 SEED model (ModelSEED/ProjectNotebooks), a genome-scale metabolic model of Mycoplasmoides genitalium: subsystems with one or two reactions

- H2O + 5-10-Methenyltetrahydrofolate <-> H+ + 10-Formyltetrahydrofolate in the cytosol. 5,10-Methenyltetrahydrofolate 5-hydrolase(decyclizing) (EC 3.5.4.9), encoded by peg.13.
Subsystem: Serine-glyoxylate cycle

- Phosphate + H+ + Propionyl-CoA <-> CoA + Propionyl phosphate in the cytosol. acetyl-CoA:phosphate acetyltransferase (EC 2.3.1.8), encoded by peg.308.
Subsystem: Propanediol utilization

- ATP + Acetate + H+ <-> ADP + Acetylphosphate in the cytosol. ATP:acetate phosphotransferase (EC 2.7.2.1), encoded by peg.371.
Subsystem: Fermentations: Mixed acid

- ATP + ribose-5-phosphate <-> AMP + PRPP in the cytosol. ATP:D-ribose-5-phosphate pyrophosphotransferase (EC 2.7.6.1), encoded by peg.60.
Subsystem: De Novo Purine Biosynthesis

- NAD + Dihydrolipoamide <-> NADH + H+ + Lipoamide in the cytosol. Dihydrolipoamide:NAD+ oxidoreductase (EC 1.8.1.4), encoded by peg.279.
Subsystem: TCA Cycle

- ATP + D-fructose-1-phosphate <-> ADP + D-fructose-1,6-bisphosphate in the cytosol. ATP:D-fructose-1-phosphate 6-phosphotransferase (EC 2.7.1.56), encoded by peg.65.
Subsystem: Fructose utilization

- ATP + Dephospho-CoA -> ADP + CoA in the cytosol. ATP:dephospho-CoA 3'-phosphotransferase (EC 2.7.1.24), encoded by peg.272.
Subsystem: Coenzyme A Biosynthesis

- Uracil + ribose-5-phosphate <-> H2O + Pseudouridine 5'-phosphate in the cytosol. Uracil hydro-lyase (adding D-ribose 5-phosphate) (EC 4.2.1.70), encoded by peg.185 or (peg.211 and peg.385).
Subsystem: tRNA processing

- UDP-galactose <-> UDP-D-galacto-1,4-furanose in the cytosol. UDP-D-galactopyranose furanomutase (EC 5.4.99.9), encoded by peg.139.
Subsystem: LOS core oligosaccharide biosynthesis

- ATP + H+ + Propionate <-> ADP + Propionyl phosphate in the cytosol. ATP:acetate phosphotransferase (EC 2.7.2.1), encoded by peg.371.
Subsystem: Threonine anaerobic catabolism gene cluster

- ATP + 5-Formyltetrahydrofolate -> ADP + Phosphate + 5-10-Methenyltetrahydrofolate in the cytosol. 5-Formyltetrahydrofolate cyclo-ligase (ADP-forming) (EC 6.3.3.2), encoded by peg.251.
Subsystem: One-carbon metabolism by tetrahydropterines

- ATP + Pyruvate <-> ADP + Phosphoenolpyruvate in the cytosol. ATP:pyruvate O2-phosphotransferase (EC 2.7.1.40), encoded by peg.221.
Subsystem: Pyruvate metabolism I: anaplerotic reactions, PEP

- UDP-glucose <-> UDP-galactose in the cytosol. UDPglucose 4-epimerase (EC 5.1.3.2), encoded by peg.120.
Subsystem: N-linked Glycosylation in Bacteria

- H2O + ATP + L-Methionine -> Phosphate + PPi + S-Adenosyl-L-methionine in the cytosol. ATP:L-methione S-adenosyltransferase (EC 2.5.1.6), encoded by peg.47.
Subsystem: Methionine Biosynthesis

- ATP + L-Glutamate + H+ + tRNA-Glu -> PPi + AMP + L-Glutamyl-tRNA-Glu in the cytosol. L-Glutamate:tRNA(Glu) ligase (AMP-forming) (EC 6.1.1.17), encoded by peg.475.
Subsystem: Glu-tRNA(Gln) transamidation

- 2-phospho-4--cytidine5-diphospho-2-C-methyl-D-erythritol <-> CMP + 2-C-methyl-D-erythritol2-4-cyclodiphosphate in the cytosol. 2-Phospho-4-(cytidine 5'-diphospho)-2-C-methyl-D-erythritol (EC 4.6.1.12), encoded by peg.472.
Subsystem: Mevalonate Branch of Isoprenoid Biosynthesis

- ATP + Riboflavin <-> ADP + FMN in the cytosol. ATP:riboflavin 5'-phosphotransferase (EC 2.7.1.26), encoded by peg.147.
- ATP + FMN -> PPi + FAD in the cytosol. ATP:FMN adenylyltransferase (EC 2.7.7.2), encoded by peg.147.
Subsystem: Riboflavin, FMN and FAD metabolism

- CoA + apo-ACP <-> Adenosine 3-5-bisphosphate + ACP in the cytosol. CoA:apo-[acyl-carrier-protein] pantetheinephosphotransferase (EC 2.7.8.7), encoded by peg.216.
Subsystem: Fatty Acid Biosynthesis FASII

- NAD + L-Lactate <-> NADH + Pyruvate + H+ in the cytosol. (S)-Lactate:NAD+ oxidoreductase (EC 1.1.1.27), encoded by peg.473.
Subsystem: Fermentations: Lactate

- ribose-5-phosphate <-> D-Ribulose5-phosphate in the cytosol. D-Ribose-5-phosphate ketol-isomerase (EC 5.3.1.6), encoded by peg.412.
Subsystem: D-ribose utilization

- H2O + NAD + D-Erythrose4-phosphate <-> NADH + 2 H+ + 4-Phosphoerythronate in the cytosol. D-erythrose 4-phosphate:NAD+ oxidoreductase (EC 1.2.1.72), encoded by peg.310.
Subsystem: Pyridoxin (Vitamin B6) Biosynthesis

- UTP + Glucose-1-phosphate <-> PPi + UDP-glucose in the cytosol. UTP:alpha-D-glucose-1-phosphate uridylyltransferase (EC 2.7.7.9), encoded by peg.466.
Subsystem: Sucrose Metabolism

- D-mannose-6-phosphate <-> D-Mannose1-phosphate in the cytosol. D-Mannose 6-phosphate 1,6-phosphomutase (EC 5.4.2.8), encoded by peg.53.
Subsystem: Mannose Metabolism

- ATP + D-Tagatose 6-phosphate <-> ADP + D-Tagatose 1,6-biphosphate in the cytosol. ATP:D-tagatose-6-phosphate 1-phosphotransferase (EC 2.7.1.11), encoded by peg.220 or peg.65.
Subsystem: D-Tagatose and Galactitol Utilization

- ATP + D-fructose-6-phosphate <-> ADP + D-fructose-1,6-bisphosphate in the cytosol. ATP:D-fructose-6-phosphate 1-phosphotransferase (EC 2.7.1.11), encoded by peg.220.
Subsystem: Hexitol degradation

- Sedoheptulose 1,7-bisphosphate <-> Glycerone-phosphate + D-Erythrose4-phosphate in the cytosol. Sedoheptulose 1,7-bisphosphate D-glyceraldehyde-3-phosphate-lyase (EC 4.1.2.13), encoded by peg.23.
Subsystem: Calvin-Benson cycle